agita_genomic (mishakula-group/Dechloromonas_agitata_GSM): photorespiration II
Organism: an organism or community that the file does not name
5 reactions and 3 genes.

1. Glycolate:NAD+ oxidoreductase, EC 1.1.1.29
   NAD-c0 + Glycolate-c0 → H+-c0 + Glyoxalate-c0 + NADH-c0  (cytosol)
   Genes: NZ_KI912532_1_240290_239343
   KEGG R00717; MetaNetX MNXR100331

2. D-Glycerate:NAD+ 2-oxidoreductase, EC 1.1.1.81
   NAD-c0 + Glycerate-c0 ⇌ H+-c0 + NADH-c0 + Hydroxypyruvate-c0  (cytosol)
   Genes: NZ_KI912532_1_240290_239343
   KEGG R01388; MetaNetX MNXR100325

3. 2-Phospho-D-glycerate 2,3-phosphomutase, EC 5.4.2.12
   2-Phospho-D-glycerate-c0 ⇌ 3-Phosphoglycerate-c0  (cytosol)
   Genes: NZ_KI912532_1_602523_600925
   KEGG R01518; MetaNetX MNXR102547

4. 5,10-Methylenetetrahydrofolate:glycine hydroxymethyltransferase, EC 2.1.2.1
   H2O-c0 + Glycine-c0 + 5-10-Methylenetetrahydrofolate ⇌ L-Serine-c0 + Tetrahydrofolate  (cytosol)
   Genes: NZ_KI912532_1_1529234_1530475
   KEGG R00945; MetaNetX MNXR100142

5. 5,10-methylenetetrahydromethanopterin:glycine hydroxymethyltransferase, EC 2.1.2.1
   L-Serine-c0 + H4MPT-c0 → H2O-c0 + Glycine-c0 + 5,10-Methylenetetrahydromethanopterin  (cytosol)
   Genes: NZ_KI912532_1_1529234_1530475 Closed in the default model.